A KEGG organism pathway
Organism: Trifolium pratense (red clover) (Eukaryotes > Plants > Eudicots > Pea family) (part 4 of 6)
Derived from the reference map by orthology, which does not show that the pathway is active here.

## Further reactions
- Pyruvate <=> Phosphoenolpyruvate. ATP + Pyruvate <=> ADP + Phosphoenolpyruvate (R00200, EC 2.7.1.40). Catalysed by pyruvate kinase: 123882124, 123888716, 123890442, 123903499, 123904378, 123904610, 123905778, 123906682, 123908020, 123911338, 123913527, 123920613.
- Pyruvate <=> Acetyl-CoA. Pyruvate + CoA + NAD+ <=> Acetyl-CoA + CO2 + NADH + H+ (R00209, EC 1.2.1.104). Catalysed by pyruvate dehydrogenase E1 component subunit alpha: 123884699, 123895339, 123906837; pyruvate dehydrogenase E1 component subunit beta: 123890800, 123908648, 123910575, 123914343; dihydrolipoyl dehydrogenase: 123885318, 123885417, 123907229, 123921189; pyruvate dehydrogenase E2 component (dihydrolipoyllysine-residue acetyltransferase): 123884488, 123900241, 123918800, 123920623.
- Phenylacetothiohydroximate <=> Benzyl-desulfoglucosinolate. UDP-glucose + Phenylacetothiohydroximate <=> UDP + Desulfoglucotropeolin (R03213, EC 2.4.1.195). Catalysed by N-hydroxythioamide S-beta-glucosyltransferase: 123906785.
- Caffeate <=> Caffeoyl-CoA. ATP + Caffeate + CoA <=> AMP + Diphosphate + Caffeoyl-CoA (R01943, EC 6.2.1.12). Catalysed by 4-coumarate--CoA ligase: 123891345, 123897014, 123897688, 123898427, 123899856, 123899903, 123904275, 123906016, 123906017, 123907671, 123907977, 123912909, 123917695, 123921299.
- Caffeate <=> Ferulate. S-Adenosyl-L-methionine + Caffeate <=> S-Adenosyl-L-homocysteine + Ferulate (R03366, EC 2.1.1.68). Catalysed by caffeic acid 3-O-methyltransferase / acetylserotonin O-methyltransferase / flavone 3'-O-methyltransferase: 123889523, 123908912, 123909020, 123909021, 123913580, 123924507, 123924511.
- Ferulate <=> Feruloyl-CoA. ATP + Ferulate + CoA <=> AMP + Diphosphate + Feruloyl-CoA (R02194, EC 6.2.1.12). Catalysed by 4-coumarate--CoA ligase: 123891345, 123897014, 123897688, 123898427, 123899856, 123899903, 123904275, 123906016, 123906017, 123907671, 123907977, 123912909, 123917695, 123921299.
- 5-Hydroxyferuloyl-CoA <=> 5-Hydroxyconiferaldehyde. 5-Hydroxyferuloyl-CoA + NADPH + H+ <=> 5-Hydroxyconiferaldehyde + CoA + NADP+ (R06569, EC 1.2.1.44). Catalysed by cinnamoyl-CoA reductase: 123882487, 123882488, 123897302, 123899827, 123924373.
- 5-Hydroxyconiferaldehyde <=> 5-Hydroxyconiferyl alcohol. 5-Hydroxyconiferaldehyde + NADPH + H+ <=> 5-Hydroxyconiferyl alcohol + NADP+ (R06570, EC 1.1.1.195). Catalysed by cinnamyl-alcohol dehydrogenase: 123884649, 123902653, 123902781, 123909846, 123910549, 123915231, 123921927; cinnamyl-alcohol dehydrogenase: 123894755, 123915782, 123916658.
- 5-Hydroxyconiferyl alcohol <=> Sinapyl alcohol. 5-Hydroxyconiferyl alcohol + S-Adenosyl-L-methionine <=> Sinapyl alcohol + S-Adenosyl-L-homocysteine (R06577, EC 2.1.1.68). Catalysed by caffeic acid 3-O-methyltransferase / acetylserotonin O-methyltransferase / flavone 3'-O-methyltransferase: 123889523, 123908912, 123909020, 123909021, 123913580, 123924507, 123924511.
- Sinapyl alcohol <=> Syringyl lignin (R03919, EC 1.11.1.7). Catalysed by peroxidase: 123881753, 123882386, 123882910, 123884672, 123884780, 123885189, 123885944, 123886741, 123889241, 123889796, 123889983, 123890173, 123891400, 123891748, 123892663, 123892664, 123893128, 123893151, 123893217, 123893277, 123893934, 123894088, 123894856, 123895270, 123895271, 123897528, 123897529, 123897661, 123897662, 123897730, 123897742, 123897744, 123898007, 123898526, 123898527, 123898636, 123898808, 123898810, 123898811, 123898812, 123898813, 123898830, 123898831, 123898884, 123899029, 123899411, 123900065, 123900150, 123902141, 123902155, 123902295, 123903047, 123903690, 123906343, 123906498, 123906858, 123907005, 123908223, 123908268, 123908381, 123908607, 123908695, 123908833, 123908940, 123909837, 123910377, 123910621, 123910652, 123910832, 123911082, 123911096, 123911107, 123911340, 123911611, 123913441, 123916823, 123917743, 123917746, 123917748, 123918059, 123918172, 123918456, 123918691, 123919074, 123919461, 123919763, 123920277, 123920646, 123920877, 123921203, 123921321, 123921640, 123921745, 123921757, 123921935, 123922017, 123922093, 123922844, 123923214, 123923276, 123923277, 123923394, 123923564, 123923596, 123923788, 123924084, 123924209; peroxiredoxin 6: 123918740.
- 5-Hydroxyferuloyl-CoA <=> Sinapoyl-CoA. 5-Hydroxyferuloyl-CoA + S-Adenosyl-L-methionine <=> Sinapoyl-CoA + S-Adenosyl-L-homocysteine (R06578, EC 2.1.1.104). Catalysed by caffeoyl-CoA O-methyltransferase: 123884003, 123885833, 123907255, 123915556, 123918444, 123920948, 123920949, 123920950, 123921195, 123921196, 123924307.
- Feruloyl-CoA <=> 6-Hydroxyferuloyl-CoA. Feruloyl-CoA + 2-Oxoglutarate + Oxygen <=> 6-Hydroxyferuloyl-CoA + Succinate + CO2 (R11549, EC 1.14.11.61). Catalysed by feruloyl-CoA 6-hydroxylase: 123906175, 123910291.
- Scopoletin <=> Scopolin. UDP-glucose + Scopoletin <=> UDP + Scopolin (R03594, EC 2.4.1.128). Catalysed by scopoletin glucosyltransferase: 123907265, 123907266, 123907267, 123907268, 123907270.
- Scopoletin <=> Fraxetin. Scopoletin + 2-Oxoglutarate + Oxygen <=> Fraxetin + Succinate + CO2 (R12222, EC 1.14.11.60). Catalysed by scopoletin 8-hydroxylase: 123898291.
- Ferulate <=> 5-Hydroxyferulic acid. Ferulate + NADPH + H+ + Oxygen <=> 5-Hydroxyferulic acid + NADP+ + H2O (R07440, EC 1.14.13.-). Catalysed by ferulate-5-hydroxylase: 123907682, 123917575, 123921449, 123921450.
- 5-Hydroxyferulic acid <=> Sinapate. S-Adenosyl-L-methionine + 5-Hydroxyferulic acid <=> S-Adenosyl-L-homocysteine + Sinapate (R02379, EC 2.1.1.68). Catalysed by caffeic acid 3-O-methyltransferase / acetylserotonin O-methyltransferase / flavone 3'-O-methyltransferase: 123889523, 123908912, 123909020, 123909021, 123913580, 123924507, 123924511.
- Sinapate <=> Sinapoyl-CoA. ATP + Sinapate + CoA <=> AMP + Diphosphate + Sinapoyl-CoA (R02221, EC 6.2.1.12). Catalysed by 4-coumarate--CoA ligase: 123891345, 123897014, 123897688, 123898427, 123899856, 123899903, 123904275, 123906016, 123906017, 123907671, 123907977, 123912909, 123917695, 123921299.
- 5-Hydroxyferulic acid <=> 5-Hydroxyferuloyl-CoA. 5-Hydroxyferulic acid + CoA + ATP <=> 5-Hydroxyferuloyl-CoA + AMP + Diphosphate (R06583, EC 6.2.1.12). Catalysed by 4-coumarate--CoA ligase: 123891345, 123897014, 123897688, 123898427, 123899856, 123899903, 123904275, 123906016, 123906017, 123907671, 123907977, 123912909, 123917695, 123921299.
- L-Tyrosine <=> 3,4-Dihydroxy-L-phenylalanine. Oxygen + 2 L-Tyrosine <=> 2 3,4-Dihydroxy-L-phenylalanine (R00031, EC 1.10.3.1). Catalysed by polyphenol oxidase: 123884490, 123884495, 123885312, 123885376, 123885377, 123887055, 123894941, 123894942, 123894943, 123907077, 123910309, 123912860.
- 3,4-Dihydroxy-L-phenylalanine <=> Dopamine. 3,4-Dihydroxy-L-phenylalanine <=> Dopamine + CO2 (R02080, EC 4.1.1.28). Catalysed by aromatic-L-amino-acid/L-tryptophan decarboxylase: 123889317.
- Dopamine <=> 3,4-Dihydroxyphenylacetaldehyde. Dopamine + H2O + Oxygen <=> 3,4-Dihydroxyphenylacetaldehyde + Ammonia + Hydrogen peroxide (R04300, EC 1.4.3.21). Catalysed by primary-amine oxidase: 123883136, 123883146, 123898592, 123899932, 123903899, 123908041, 123921343, 123923200, 123924476.
- L-Tyrosine <=> 3-(4-Hydroxyphenyl)pyruvate. L-Tyrosine + 2-Oxoglutarate <=> 3-(4-Hydroxyphenyl)pyruvate + L-Glutamate (R00734, EC 2.6.1.1, 2.6.1.5, 2.6.1.9). Catalysed by aspartate aminotransferase, chloroplastic: 123915562; tyrosine aminotransferase: 123895297; histidinol-phosphate aminotransferase: 123907135; aspartate aminotransferase, cytoplasmic: 123899378; aspartate aminotransferase, mitochondrial: 123905767; bifunctional aspartate aminotransferase and glutamate/aspartate-prephenate aminotransferase: 123915658.
- L-Tyrosine <=> Tyramine. L-Tyrosine <=> Tyramine + CO2 (R00736, EC 4.1.1.28). Catalysed by aromatic-L-amino-acid/L-tryptophan decarboxylase: 123889317.
- Caffeic aldehyde <=> Caffeoyl-CoA. Caffeic aldehyde + CoA + NADP+ <=> Caffeoyl-CoA + NADPH + H+ (R01941, EC 1.2.1.44). Catalysed by cinnamoyl-CoA reductase: 123882487, 123882488, 123897302, 123899827, 123924373.
- Caffeic aldehyde <=> Caffeyl alcohol. Caffeic aldehyde + NADPH + H+ <=> Caffeyl alcohol + NADP+ (R06571, EC 1.1.1.195). Catalysed by cinnamyl-alcohol dehydrogenase: 123884649, 123902653, 123902781, 123909846, 123910549, 123915231, 123921927.
- Caffeyl alcohol <=> Coniferyl alcohol. Caffeyl alcohol + S-Adenosyl-L-methionine <=> Coniferyl alcohol + S-Adenosyl-L-homocysteine (R06575, EC 2.1.1.68). Catalysed by caffeic acid 3-O-methyltransferase / acetylserotonin O-methyltransferase / flavone 3'-O-methyltransferase: 123889523, 123908912, 123909020, 123909021, 123913580, 123924507, 123924511.
- Coniferyl alcohol <=> Coniferin. UDP-glucose + Coniferyl alcohol <=> UDP + Coniferin (R02594, EC 2.4.1.111). Catalysed by coniferyl-alcohol glucosyltransferase: 123882416, 123882417, 123882419, 123908683, 123908915, 123909682.
- Coniferyl alcohol <=> Guaiacyl lignin (R02596, EC 1.11.1.7). Catalysed by peroxidase: 123881753, 123882386, 123882910, 123884672, 123884780, 123885189, 123885944, 123886741, 123889241, 123889796, 123889983, 123890173, 123891400, 123891748, 123892663, 123892664, 123893128, 123893151, 123893217, 123893277, 123893934, 123894088, 123894856, 123895270, 123895271, 123897528, 123897529, 123897661, 123897662, 123897730, 123897742, 123897744, 123898007, 123898526, 123898527, 123898636, 123898808, 123898810, 123898811, 123898812, 123898813, 123898830, 123898831, 123898884, 123899029, 123899411, 123900065, 123900150, 123902141, 123902155, 123902295, 123903047, 123903690, 123906343, 123906498, 123906858, 123907005, 123908223, 123908268, 123908381, 123908607, 123908695, 123908833, 123908940, 123909837, 123910377, 123910621, 123910652, 123910832, 123911082, 123911096, 123911107, 123911340, 123911611, 123913441, 123916823, 123917743, 123917746, 123917748, 123918059, 123918172, 123918456, 123918691, 123919074, 123919461, 123919763, 123920277, 123920646, 123920877, 123921203, 123921321, 123921640, 123921745, 123921757, 123921935, 123922017, 123922093, 123922844, 123923214, 123923276, 123923277, 123923394, 123923564, 123923596, 123923788, 123924084, 123924209; peroxiredoxin 6: 123918740.
- Coniferyl alcohol <=> 5-Hydroxyconiferyl alcohol. Coniferyl alcohol + NADPH + H+ + Oxygen <=> 5-Hydroxyconiferyl alcohol + NADP+ + H2O (R06573, EC 1.14.13.-). Catalysed by ferulate-5-hydroxylase: 123907682, 123917575, 123921449, 123921450.
- Caffeic aldehyde <=> Coniferyl aldehyde. Caffeic aldehyde + S-Adenosyl-L-methionine <=> Coniferyl aldehyde + S-Adenosyl-L-homocysteine (R06574, EC 2.1.1.68). Catalysed by caffeic acid 3-O-methyltransferase / acetylserotonin O-methyltransferase / flavone 3'-O-methyltransferase: 123889523, 123908912, 123909020, 123909021, 123913580, 123924507, 123924511.
- Coniferyl aldehyde <=> Ferulate. Coniferyl aldehyde + H2O + NAD+ <=> Ferulate + NADH + H+ (R05700, EC 1.2.1.68). Catalysed by coniferyl-aldehyde dehydrogenase: 123885370, 123887463, 123915449, 123915450.
- Coniferyl aldehyde <=> Ferulate. Coniferyl aldehyde + H2O + NADP+ <=> Ferulate + NADPH + H+ (R05701, EC 1.2.1.68). Catalysed by coniferyl-aldehyde dehydrogenase: 123885370, 123887463, 123915449, 123915450.
- 4-Coumaryl alcohol <=> 4-Hydroxycinnamyl alcohol 4-D-glucoside. UDP-glucose + 4-Coumaryl alcohol <=> UDP + 4-Hydroxycinnamyl alcohol 4-D-glucoside (R04005, EC 2.4.1.111). Catalysed by coniferyl-alcohol glucosyltransferase: 123882416, 123882417, 123882419, 123908683, 123908915, 123909682.
- 4-Coumaryl alcohol <=> p-Hydroxyphenyl lignin (R04007, EC 1.11.1.7). Catalysed by peroxidase: 123881753, 123882386, 123882910, 123884672, 123884780, 123885189, 123885944, 123886741, 123889241, 123889796, 123889983, 123890173, 123891400, 123891748, 123892663, 123892664, 123893128, 123893151, 123893217, 123893277, 123893934, 123894088, 123894856, 123895270, 123895271, 123897528, 123897529, 123897661, 123897662, 123897730, 123897742, 123897744, 123898007, 123898526, 123898527, 123898636, 123898808, 123898810, 123898811, 123898812, 123898813, 123898830, 123898831, 123898884, 123899029, 123899411, 123900065, 123900150, 123902141, 123902155, 123902295, 123903047, 123903690, 123906343, 123906498, 123906858, 123907005, 123908223, 123908268, 123908381, 123908607, 123908695, 123908833, 123908940, 123909837, 123910377, 123910621, 123910652, 123910832, 123911082, 123911096, 123911107, 123911340, 123911611, 123913441, 123916823, 123917743, 123917746, 123917748, 123918059, 123918172, 123918456, 123918691, 123919074, 123919461, 123919763, 123920277, 123920646, 123920877, 123921203, 123921321, 123921640, 123921745, 123921757, 123921935, 123922017, 123922093, 123922844, 123923214, 123923276, 123923277, 123923394, 123923564, 123923596, 123923788, 123924084, 123924209; peroxiredoxin 6: 123918740.
- 5-O-Caffeoylshikimic acid <=> Caffeate. 5-O-Caffeoylshikimic acid + H2O <=> Caffeate + Shikimate (R10701, EC 3.1.1.-). Catalysed by caffeoylshikimate esterase: 123884854, 123885179, 123890725, 123891169, 123891171, 123906045, 123910917, 123911695.
- Sinapoyl aldehyde <=> Sinapoyl-CoA. Sinapoyl aldehyde + CoA + NADP+ <=> Sinapoyl-CoA + NADPH + H+ (R02220, EC 1.2.1.44). Catalysed by cinnamoyl-CoA reductase: 123882487, 123882488, 123897302, 123899827, 123924373.
- Sinapoyl aldehyde <=> Sinapate. Sinapoyl aldehyde + NAD+ + H2O <=> Sinapate + NADH + H+ (R07441, EC 1.2.1.68). Catalysed by coniferyl-aldehyde dehydrogenase: 123885370, 123887463, 123915449, 123915450.
- Sinapoyl aldehyde <=> Sinapate. Sinapoyl aldehyde + NADP+ + H2O <=> Sinapate + NADPH + H+ (R07442, EC 1.2.1.68). Catalysed by coniferyl-aldehyde dehydrogenase: 123885370, 123887463, 123915449, 123915450.
- Geranylgeranyl diphosphate <=> Phytyl diphosphate. Geranylgeranyl diphosphate + 3 H+ + 3 NADPH <=> Phytyl diphosphate + 3 NADP+ (R02063, EC 1.3.1.83). Catalysed by geranylgeranyl diphosphate/geranylgeranyl-bacteriochlorophyllide a reductase: 123884252, 123921785.
- Geranylgeranyl diphosphate <=> all-trans-Nonaprenyl diphosphate. Geranylgeranyl diphosphate + 5 Isopentenyl diphosphate <=> all-trans-Nonaprenyl diphosphate + 5 Diphosphate (R09251, EC 2.5.1.85). Catalysed by all-trans-nonaprenyl-diphosphate synthase: 123894989.
- (E,E)-Geranyllinalool <=> (E,E)-4,8,12-Trimethyltrideca-1,3,7,11-tetraene. (E,E)-Geranyllinalool + [Reduced NADPH---hemoprotein reductase] + Oxygen <=> (E,E)-4,8,12-Trimethyltrideca-1,3,7,11-tetraene + But-3-en-2-one + [Oxidized NADPH---hemoprotein reductase] + 2 H2O (R10562, EC 1.14.14.58). Catalysed by trimethyltridecatetraene/dimethylnonatriene synthase: 123923894.
- ent-7alpha-Hydroxykaur-16-en-19-oic acid <=> 6beta,7beta-Dihydroxykaurenoic acid. ent-7alpha-Hydroxykaur-16-en-19-oic acid + [Reduced NADPH---hemoprotein reductase] + Oxygen <=> 6beta,7beta-Dihydroxykaurenoic acid + [Oxidized NADPH---hemoprotein reductase] + H2O (R06296, EC 1.14.14.107). Catalysed by ent-kaurenoic acid monooxygenase: 123894420, 123894421, 123895690, 123895691, 123895692, 123900978, 123908724.
- all-trans-Neurosporene <=> beta-Zeacarotene (R04801, EC 5.5.1.19). Catalysed by lycopene beta-cyclase: 123889896.
- Dimethylallyl diphosphate <=> tRNA containing 6-isopentenyladenosine. Dimethylallyl diphosphate + tRNA adenine <=> Diphosphate + tRNA containing 6-isopentenyladenosine (R01122, EC 2.5.1.75). Catalysed by tRNA dimethylallyltransferase: 123895103, 123923574, 123924695.
- cis-Zeatin <=> O-beta-D-Glucopyranosyl-cis-zeatin. UDP-glucose + cis-Zeatin <=> UDP + O-beta-D-Glucopyranosyl-cis-zeatin (R07260, EC 2.4.1.215). Catalysed by cis-zeatin O-glucosyltransferase: 123902226, 123902228, 123916989.
- Dimethylallyl diphosphate <=> N6-(delta2-Isopentenyl)-adenosine 5'-monophosphate. Dimethylallyl diphosphate + AMP <=> Diphosphate + N6-(delta2-Isopentenyl)-adenosine 5'-monophosphate (R04038, EC 2.5.1.27). Catalysed by adenylate dimethylallyltransferase (cytokinin synthase): 123892167, 123899732, 123900619, 123919613, 123922643, 123922767.
- Dihydrozeatin <=> Dihydrozeatin-O-glucoside. Dihydrozeatin + UDP-glucose <=> Dihydrozeatin-O-glucoside + UDP (R08076, EC 2.4.1.-). Catalysed by UDP-glucosyltransferase 73C: 123887990, 123888990, 123888991, 123889349, 123889569, 123889798, 123890002, 123891556, 123892542, 123892708, 123904451, 123907540.
- N6-(Delta2-Isopentenyl)-adenine <=> Adenine. N6-(Delta2-Isopentenyl)-adenine + H2O + Acceptor <=> Adenine + 3-Methyl-2-butenal + Reduced acceptor (R05708, EC 1.5.99.12). Catalysed by cytokinin dehydrogenase: 123882891, 123893226, 123897134, 123906086, 123906087, 123914468, 123916562, 123920590.
- Dimethylallyl diphosphate <=> Isopentenyladenosine-5'-triphosphate. Dimethylallyl diphosphate + ATP <=> Isopentenyladenosine-5'-triphosphate + Diphosphate (R08051, EC 2.5.1.112). Catalysed by adenylate dimethylallyltransferase (cytokinin synthase): 123892167, 123899732, 123900619, 123919613, 123922643, 123922767.
- Dimethylallyl diphosphate <=> Isoprene. Dimethylallyl diphosphate <=> Isoprene + Diphosphate (R08199, EC 4.2.3.27). Catalysed by isoprene synthase: 123881736.
- Dimethylallyl diphosphate <=> 1-Hydroxy-2-methyl-2-butenyl 4-diphosphate. Dimethylallyl diphosphate + 2 Oxidized ferredoxin + H2O <=> 1-Hydroxy-2-methyl-2-butenyl 4-diphosphate + 2 Reduced ferredoxin + 2 H+ (R08210, EC 1.17.7.4). Catalysed by 4-hydroxy-3-methylbut-2-en-1-yl diphosphate reductase: 123913115.
- Oxygen + beta-Amyrin <=> 24-Hydroxy-beta-amyrin. beta-Amyrin + [Reduced NADPH---hemoprotein reductase] + Oxygen <=> 24-Hydroxy-beta-amyrin + [Oxidized NADPH---hemoprotein reductase] + H2O (R09604, EC 1.14.14.134). Catalysed by beta-amyrin 24-hydroxylase: 123888800.
- Menaquinone <=> Menaquinol. Menaquinone + H+ + NADH <=> Menaquinol + NAD+ (R02964, EC 1.6.5.2). Catalysed by NAD(P)H dehydrogenase (quinone): 123881794, 123898073, 123899606, 123908266, 123908504, 123910980, 123913127, 123918160.
- Phylloquinol <=> Phylloquinone. Phylloquinone + NADH + H+ <=> Phylloquinol + NAD+ (R03816, EC 1.6.5.2). Catalysed by NAD(P)H dehydrogenase (quinone): 123881794, 123898073, 123899606, 123908266, 123908504, 123910980, 123913127, 123918160.
- L-Glutamate <=> 2-Oxoglutarate. 2 L-Glutamate + NAD+ <=> L-Glutamine + 2-Oxoglutarate + NADH + H+ (R00093, EC 1.4.1.14). Catalysed by glutamate synthase (NADH): 123902867.
- 2-Oxoglutarate <=> Succinyl-CoA. 2-Oxoglutarate + CoA + NAD+ <=> Succinyl-CoA + CO2 + NADH + H+ (R08549, EC 1.2.1.105). Catalysed by 2-oxoglutarate dehydrogenase E1 component: 123883172, 123883342, 123922625, 123923937; dihydrolipoyl dehydrogenase: 123885318, 123885417, 123907229, 123921189; 2-oxoglutarate dehydrogenase E2 component (dihydrolipoamide succinyltransferase): 123920905.
- L-Glutamate <=> L-Glutamyl 5-phosphate. ATP + L-Glutamate <=> ADP + L-Glutamyl 5-phosphate (R00239, EC 2.7.2.11). Catalysed by delta-1-pyrroline-5-carboxylate synthetase: 123889273, 123918204, 123919541.
- L-Glutamate <=> N-Acetyl-L-glutamate. Acetyl-CoA + L-Glutamate <=> CoA + N-Acetyl-L-glutamate (R00259, EC 2.3.1.1). Catalysed by glutamate N-acetyltransferase / amino-acid N-acetyltransferase: 123914237; amino-acid N-acetyltransferase: 123906309.
- N-Acetyl-L-glutamate <=> N-Acetyl-L-glutamate 5-phosphate. ATP + N-Acetyl-L-glutamate <=> ADP + N-Acetyl-L-glutamate 5-phosphate (R02649, EC 2.7.2.8). Catalysed by acetylglutamate kinase: 123899498.
- Uroporphyrinogen I <=> Coproporphyrinogen I. Uroporphyrinogen I <=> Coproporphyrinogen I + 4 CO2 (R04972, EC 4.1.1.37). Catalysed by uroporphyrinogen decarboxylase: 123894860, 123895052.
- Coproporphyrinogen III <=> Coproporphyrin III. Coproporphyrinogen III + 3 Oxygen <=> Coproporphyrin III + 3 Hydrogen peroxide (R04178, EC 1.3.3.15). Catalysed by protoporphyrinogen/coproporphyrinogen III oxidase: 123891355, 123902174.
- Protoporphyrin <=> Magnesium protoporphyrin. ATP + Protoporphyrin + Magnesium cation + H2O <=> ADP + Orthophosphate + Magnesium protoporphyrin + 2 H+ (R03877, EC 6.6.1.1). Catalysed by magnesium chelatase subunit H: 123896037, 123900027; magnesium chelatase subunit D: 123907745; magnesium chelatase subunit I: 123897581, 123924213.
- Magnesium protoporphyrin <=> Magnesium protoporphyrin monomethyl ester. S-Adenosyl-L-methionine + Magnesium protoporphyrin <=> S-Adenosyl-L-homocysteine + Magnesium protoporphyrin monomethyl ester (R04237, EC 2.1.1.11). Catalysed by magnesium-protoporphyrin O-methyltransferase: 123916033.
- Magnesium protoporphyrin monomethyl ester <=> 13(1)-Hydroxy-magnesium-protoporphyrin IX 13-monomethyl ester. Magnesium protoporphyrin monomethyl ester + NADPH + H+ + Oxygen <=> 13(1)-Hydroxy-magnesium-protoporphyrin IX 13-monomethyl ester + NADP+ + H2O (R06265, EC 1.14.13.81). Catalysed by magnesium-protoporphyrin IX monomethyl ester (oxidative) cyclase: 123888556.
- 13(1)-Hydroxy-magnesium-protoporphyrin IX 13-monomethyl ester <=> 13(1)-Oxo-magnesium-protoporphyrin IX 13-monomethyl ester. 13(1)-Hydroxy-magnesium-protoporphyrin IX 13-monomethyl ester + NADPH + H+ + Oxygen <=> 13(1)-Oxo-magnesium-protoporphyrin IX 13-monomethyl ester + NADP+ + 2 H2O (R06266, EC 1.14.13.81). Catalysed by magnesium-protoporphyrin IX monomethyl ester (oxidative) cyclase: 123888556.
- 13(1)-Oxo-magnesium-protoporphyrin IX 13-monomethyl ester <=> Divinylprotochlorophyllide. 13(1)-Oxo-magnesium-protoporphyrin IX 13-monomethyl ester + NADPH + H+ + Oxygen <=> Divinylprotochlorophyllide + NADP+ + 2 H2O (R06267, EC 1.14.13.81). Catalysed by magnesium-protoporphyrin IX monomethyl ester (oxidative) cyclase: 123888556.
- Heme <=> Heme O. Heme + H2O + trans,trans-Farnesyl diphosphate <=> Heme O + Diphosphate (R07411, EC 2.5.1.141). Catalysed by heme o synthase: 123910682.
- Heme O <=> Heme A. Heme O + H2O + 2 Acceptor <=> Heme A + 2 Reduced acceptor (R07412, EC 1.17.99.9). Catalysed by heme a synthase: 123924328.
- Heme <=> Biliverdin. Heme + 6 Reduced ferredoxin + 3 Oxygen + 6 H+ <=> Biliverdin + Fe2+ + CO + 6 Oxidized ferredoxin + 3 H2O (R11579, EC 1.14.15.20). Catalysed by heme oxygenase (biliverdin-producing, ferredoxin): 123884959.
- 3-Phospho-D-glycerate <=> 3-Phospho-D-glyceroyl phosphate. ATP + 3-Phospho-D-glycerate <=> ADP + 3-Phospho-D-glyceroyl phosphate (R01512, EC 2.7.2.3). Catalysed by phosphoglycerate kinase: 123893912, 123893913, 123910912.
- 3-Phospho-D-glycerate <=> 3-Phosphonooxypyruvate. 3-Phospho-D-glycerate + NAD+ <=> 3-Phosphonooxypyruvate + NADH + H+ (R01513, EC 1.1.1.95). Catalysed by D-3-phosphoglycerate dehydrogenase / 2-oxoglutarate reductase: 123882143, 123902771.
- L-Serine <=> Pyruvate. L-Serine <=> Pyruvate + Ammonia (R00220, EC 4.3.1.19). Catalysed by threonine dehydratase: 123904514, 123921360.
- L-Serine <=> O-Phospho-L-serine. O-Phospho-L-serine + H2O <=> L-Serine + Orthophosphate (R00582, EC 3.1.3.3). Catalysed by phosphoserine phosphatase: 123890672, 123917500.
- O-Phospho-L-serine <=> 3-Phosphonooxypyruvate. O-Phospho-L-serine + 2-Oxoglutarate <=> 3-Phosphonooxypyruvate + L-Glutamate (R04173, EC 2.6.1.52). Catalysed by phosphoserine aminotransferase: 123882447, 123905640.
- L-Cystathionine <=> L-Homocysteine. L-Cystathionine + H2O <=> L-Homocysteine + Ammonia + Pyruvate (R01286, EC 4.4.1.13). Catalysed by cysteine-S-conjugate beta-lyase: 123907142.
- 2-(2'-Methylthio)ethylmalic acid <=> 3-(2'-Methylthio)ethylmalic acid (R08620, EC 4.2.1.170). Catalysed by 3-isopropylmalate/(R)-2-methylmalate dehydratase large subunit: 123902189, 123902494.
- 2-Oxo-5-methylthiopentanoic acid <=> Homomethionine. 2-Oxo-5-methylthiopentanoic acid + L-Amino acid <=> Homomethionine + 2-Oxo acid (R08622, EC 2.6.1.-). Catalysed by branched-chain amino acid aminotransferase: 123894257, 123908051, 123918101, 123918106.
- 4-Methylthiobutylthiohydroximate <=> 3-Methylthiopropyl-desulfoglucosinolate. 4-Methylthiobutylthiohydroximate + UDP-glucose <=> 3-Methylthiopropyl-desulfoglucosinolate + UDP (R08668, EC 2.4.1.195). Catalysed by N-hydroxythioamide S-beta-glucosyltransferase: 123906785.
- L-Homocysteine <=> L-Methionine. 5-Methyltetrahydropteroyltri-L-glutamate + L-Homocysteine <=> Tetrahydropteroyltri-L-glutamate + L-Methionine (R04405, EC 2.1.1.14). Catalysed by 5-methyltetrahydropteroyltriglutamate--homocysteine methyltransferase: 123883388, 123890120, 123909968.
- L-Homocysteine <=> L-Methionine. S-Methyl-L-methionine + L-Homocysteine <=> 2 L-Methionine (R11063, EC 2.1.1.10). Catalysed by homocysteine S-methyltransferase: 123892702, 123902309, 123907717.
- 2-Phospho-D-glycerate <=> Phosphoenolpyruvate. 2-Phospho-D-glycerate <=> Phosphoenolpyruvate + H2O (R00658, EC 4.2.1.11). Catalysed by enolase 1/2/3: 123890430, 123911499, 123913711, 123913859, 123919829, 123921702.
- 2-Phospho-D-glycerate <=> 3-Phospho-D-glycerate (R01518, EC 5.4.2.11, 5.4.2.12). Catalysed by 2,3-bisphosphoglycerate-dependent phosphoglycerate mutase: 123896955; 2,3-bisphosphoglycerate-independent phosphoglycerate mutase: 123889335, 123892814; 2,3-bisphosphoglycerate-dependent phosphoglycerate mutase: 123881597, 123881599, 123881600.
- Ammonia <=> L-Glutamine. L-Glutamine + H2O <=> L-Glutamate + Ammonia (R00256, EC 6.3.5.5). Catalysed by carbamoyl-phosphate synthase large subunit: 123893986; carbamoyl-phosphate synthase small subunit: 123915844, 123921144.
- L-Proline <=> (S)-1-Pyrroline-5-carboxylate. L-Proline + NAD+ <=> (S)-1-Pyrroline-5-carboxylate + NADH + H+ (R01248, EC 1.5.1.2). Catalysed by pyrroline-5-carboxylate reductase: 123890668.
- L-Proline <=> (S)-1-Pyrroline-5-carboxylate. L-Proline + NADP+ <=> (S)-1-Pyrroline-5-carboxylate + NADPH + H+ (R01251, EC 1.5.1.2). Catalysed by pyrroline-5-carboxylate reductase: 123890668.
- L-Proline <=> (S)-1-Pyrroline-5-carboxylate. L-Proline + Quinone <=> (S)-1-Pyrroline-5-carboxylate + Hydroquinone (R01253, EC 1.5.5.2). Catalysed by proline dehydrogenase: 123889178, 123909404.
- ATP + Glycerol <=> ADP + sn-Glycerol 3-phosphate (R00847, EC 2.7.1.30). Catalysed by glycerol kinase: 123917403, 123921520.
- Links sn-Glycerol 3-phosphate and Glycerol. sn-Glycerol 3-phosphate + H2O <=> Glycerol + Orthophosphate (R00841, EC 3.1.3.21). Catalysed by (DL)-glycerol-3-phosphatase: 123907111.
- ADP <=> ATP. ATP + H2O <=> ADP + Orthophosphate (R00086, EC 3.6.1.15, 3.6.1.5). Catalysed by apyrase: 123905020; nucleoside-triphosphatase: 123907412; apyrase: 123885215, 123890048, 123890051, 123890055.
- Links 1-Acylglycerol and Glycerol. 1-Acylglycerol + H2O <=> Glycerol + Fatty acid (R01351, EC 3.1.1.23). Catalysed by acylglycerol lipase: 123900597, 123907844, 123916367, 123924107.
- Links D-Glyceraldehyde and D-Glycerate. D-Glyceraldehyde + NAD+ + H2O <=> D-Glycerate + NADH + H+ (R01752, EC 1.2.1.3). Catalysed by aldehyde dehydrogenase (NAD+): 123883149, 123894019, 123898402, 123903921, 123903922, 123903987, 123903988, 123916101, 123918644, 123920360, 123920658, 123921069; aldehyde dehydrogenase family 7 member A1: 123884286, 123884287.
- Links Triacylglycerol and 1,2-Diacyl-sn-glycerol. Triacylglycerol + H2O <=> 1,2-Diacyl-sn-glycerol + Fatty acid (R02250, EC 3.1.1.3). Catalysed by TAG lipase / steryl ester hydrolase / phospholipase A2 / LPA acyltransferase: 123890610, 123892281, 123902279.
- 1,2-Diacyl-sn-glycerol <=> Phosphatidate. Phosphatidate + H2O <=> 1,2-Diacyl-sn-glycerol + Orthophosphate (R02239, EC 3.1.3.4). Catalysed by phosphatidate phosphatase LPIN: 123889492, 123902281, 123914409; diacylglycerol diphosphate phosphatase / phosphatidate phosphatase: 123889920, 123897211, 123912610, 123916167.
- Phosphatidylserine <=> Phosphatidylethanolamine. Phosphatidylserine <=> Phosphatidylethanolamine + CO2 (R02055, EC 4.1.1.65). Catalysed by phosphatidylserine decarboxylase: 123908188, 123910649, 123911394.
- Phosphatidylethanolamine <=> Phosphatidate. Phosphatidylethanolamine + H2O <=> Ethanolamine + Phosphatidate (R02051, EC 3.1.4.4). Catalysed by phospholipase D1/2: 123883167, 123883721, 123883805, 123888755, 123888933, 123894150, 123895527, 123896723, 123898721, 123899314, 123899544, 123899774, 123905611, 123907404, 123914556, 123921554; phospholipase D3/4: 123897542.
- Phosphatidate <=> CDP-diacylglycerol. CTP + Phosphatidate <=> Diphosphate + CDP-diacylglycerol (R01799, EC 2.7.7.41). Catalysed by phosphatidate cytidylyltransferase: 123891339, 123896286, 123898361, 123913166, 123920440.
- Phosphatidylcholine <=> Phosphatidate. Phosphatidylcholine + H2O <=> Phosphatidate + Choline (R01310, EC 3.1.4.4). Catalysed by phospholipase D1/2: 123883167, 123883721, 123883805, 123888755, 123888933, 123894150, 123895527, 123896723, 123898721, 123899314, 123899544, 123899774, 123905611, 123907404, 123914556, 123921554; phospholipase D3/4: 123897542.
- Phosphatidate <=> 1-Acyl-sn-glycerol 3-phosphate. Phosphatidate + CoA <=> 1-Acyl-sn-glycerol 3-phosphate + Acyl-CoA (R02241, EC 2.3.1.51). Catalysed by 1-acyl-sn-glycerol-3-phosphate acyltransferase: 123895572; lysocardiolipin and lysophospholipid acyltransferase: 123886162, 123897504, 123913119; lysophospholipid acyltransferase: 123887288; lysophosphatidic acid acyltransferase / lysophosphatidylinositol acyltransferase: 123888375, 123894021, 123897309, 123898434, 123913667; TAG lipase / steryl ester hydrolase / phospholipase A2 / LPA acyltransferase: 123890610, 123892281, 123902279.
- Phosphatidylcholine <=> 1,2-Diacyl-sn-glycerol. Phosphatidylcholine + H2O <=> 1,2-Diacyl-sn-glycerol + Choline phosphate (R01312, EC 3.1.4.3). Catalysed by phospholipase C: 123883242, 123883245, 123884769, 123885459, 123913577, 123916330, 123918020.
- 1,2-Diacyl-sn-glycerol <=> Phosphatidate. ATP + 1,2-Diacyl-sn-glycerol <=> ADP + Phosphatidate (R02240, EC 2.7.1.107). Catalysed by diacylglycerol kinase (ATP): 123881687, 123883782, 123887151, 123894647, 123896837, 123897607, 123906105, 123916091.
- Links 1,2-Diacyl-sn-glycerol and Triacylglycerol. Phospholipid + 1,2-Diacyl-sn-glycerol <=> Lysophospholipid + Triacylglycerol (R05333, EC 2.3.1.158). Catalysed by phospholipid:diacylglycerol acyltransferase: 123881556, 123884317.
- Links Triacylglycerol and 1,2-Diacyl-sn-glycerol. Triacylglycerol + CoA <=> 1,2-Diacyl-sn-glycerol + Acyl-CoA (R02251, EC 2.3.1.20). Catalysed by diacylglycerol O-acyltransferase 1: 123882906, 123906101; diacylglycerol O-acyltransferase 2, plant: 123881446, 123881447, 123907444; diacylglycerol O-acyltransferase 3, plant: 123907189; diacylglycerol/phytol O-acyltransferase: 123889731, 123890129, 123890850.
- Links 1,2-Diacyl-sn-glycerol and Sulfoquinovosyldiacylglycerol. UDP-6-sulfoquinovose + 1,2-Diacyl-sn-glycerol <=> Sulfoquinovosyldiacylglycerol + UDP (R06867). Catalysed by sulfoquinovosyltransferase: 123888405, 123924842.

The pathway described above: Biosynthesis of secondary metabolites - Trifolium pratense (red clover)
KEGG pathway tpra01110
